AGORA2 Salmonella enterica subsp enterica serovar Enteritidis str 596866 70: Tetrahydrobiopterin metabolism
Organism: Salmonella enterica subsp enterica serovar Enteritidis str 596866 70
3 reactions and 2 genes.

1. 6, 7-Dihydropteridine Reductase, EC 1.5.1.34
   6,7-dihydrobiopterin + proton + Nicotinamide adenine dinucleotide - reduced -> Nicotinamide adenine dinucleotide + 5,6,7,8-tetrahydrobiopterin  (cytosol)
   Genes: SEEE6670_RS44525

2. GTP Cyclohydrolase I, EC 3.5.4.16
   GTP + Water -> 7,8-dihydroneopterin 3-triphosphate(4-) + Formate + proton  (cytosol)
   Genes: 910415.3.3245_1.peg

3. NADPH:6, 7-Dihydropteridine Oxidoreductase Ec:1.5.1.34
   6,7-dihydrobiopterin + proton + Nicotinamide adenine dinucleotide phosphate - reduced -> Nicotinamide adenine dinucleotide phosphate + 5,6,7,8-tetrahydrobiopterin  (cytosol)
   Genes: SEEE6670_RS44525